One subsystem of bin_2_unicycler (gzampieri/coco_paper), a genome-scale metabolic model of an organism or community that the file does not name: 4 reactions and 6 genes.
The model file names no subsystems; reactions are grouped by the subsystem or pathway that their identifiers have in BiGG, VMH, KEGG or MetaCyc, so a group may be only a fragment of its pathway.

1. Inositol 2-dehydrogenase, EC 1.1.1.18
   Myo-Inositol + NAD+ -> H+ + NADH + 2-Inosose  (cytosol)
   Genes: bin_2_unicycler__10_30

2. Pyruvate synthase
   CoA + Pyruvate + Ferredoxin (oxidized form 4:2) -> Acetyl-CoA + CO2 + H+ + Ferredoxin (reduced form 4:2)  (cytosol)
   Genes: bin_2_unicycler__2_39

3. Pyruvate,phosphate dikinase., EC 2.7.9.1
   ATP + Phosphate + Pyruvate -> AMP + H+ + Phosphoenolpyruvate + Diphosphate  (cytosol)
   Genes: bin_2_unicycler__22_4

4. Ribulose-bisphosphate carboxylase, EC 4.1.1.39
   CO2 + H2O + D-Ribulose 1,5-bisphosphate -> 2 3-Phospho-D-glycerate + 2 H+  (cytosol)
   Genes: bin_2_unicycler__27_13 or (bin_2_unicycler__27_4 and bin_2_unicycler__27_5)

Genes: bin_2_unicycler__10_30, bin_2_unicycler__2_39, bin_2_unicycler__22_4, bin_2_unicycler__27_13, bin_2_unicycler__27_4, bin_2_unicycler__27_5

Subsystem: Central Metabolism